Starch and sucrose metabolism in Citrobacter freundii UCI 32
Subsystem of Citrobacter_freundii_UCI_32_SEED_model (linsalrob/Genotype-Phenotype-Modeling), a genome-scale metabolic model of Citrobacter freundii UCI 32. It holds 10 reactions and 9 genes.
The model file names no subsystems; reactions are grouped by the subsystem or pathway that their identifiers have in BiGG, VMH, KEGG or MetaCyc, so a group may be only a fragment of its pathway.

1. Amylomaltase (maltotriose), EC 2.4.1.25
   Maltose + Amylotriose ⇌ D-Glucose + Maltotetraose  (cytosol_0)
   Genes: kb|g.212103.CDS.4554

2. alpha,alpha-Trehalose glucohydrolase, EC 3.2.1.28
   H2O + TRHL ⇌ 2 D-Glucose  (cytosol_0)
   Genes: kb|g.212103.CDS.4160 or kb|g.212103.CDS.2853

3. alpha,alpha-Trehalose-6-phosphate phosphoglucohydrolase, EC 3.2.1.93
   Trehalose 6-phosphate + H2O ⇌ D-Glucose + D-glucose-6-phosphate  (cytosol_0)
   Genes: kb|g.212103.CDS.331

4. Amylomaltase (maltotetraose), EC 2.4.1.25
   Maltose + Maltotetraose ⇌ D-Glucose + Maltopentaose  (cytosol_0)
   Genes: kb|g.212103.CDS.4554

5. Amylomaltase (maltopentaose), EC 2.4.1.25
   Maltose + Maltopentaose ⇌ D-Glucose + Maltohexaose  (cytosol_0)
   Genes: kb|g.212103.CDS.4554

6. 1,4-beta-D-Glucan glucohydrolase, EC 3.2.1.21
   H2O + CELB → 2 D-Glucose  (cytosol_0)
   Genes: kb|g.212103.CDS.4130

7. beta-D-Glucoside glucohydrolase, EC 3.2.1.21
   H2O + CELB → 2 beta-D-Glucose  (cytosol_0)
   Genes: kb|g.212103.CDS.4130 or kb|g.212103.CDS.2698

8. ATP:alpha-D-glucose-1-phosphate adenyltransferase, EC 2.7.7.27
   ATP + Glucose-1-phosphate ⇌ ADPglucose + PPi  (cytosol_0)
   Genes: kb|g.212103.CDS.4364 and unknown gene

9. Trehalose-6-phosphate phosphohydrolase, EC 3.1.3.12
   Trehalose 6-phosphate + H2O → H+ + Phosphate + TRHL  (cytosol_0)
   Genes: kb|g.212103.CDS.2460

10. alpha-D-Glucoside glucohydrolase, EC 3.2.1.20
   Maltose + H2O → 2 D-Glucose  (cytosol_0)
   Genes: kb|g.212103.CDS.341

Genes: kb|g.212103.CDS.4554, kb|g.212103.CDS.4130, kb|g.212103.CDS.2698, kb|g.212103.CDS.4160, kb|g.212103.CDS.2853, kb|g.212103.CDS.331, kb|g.212103.CDS.4364, kb|g.212103.CDS.2460, kb|g.212103.CDS.341